model (lightning-sagar/NRNB_demo): Anaplerotic Reactions
Organism: an organism or community that the file does not name
8 reactions and 10 genes.
The model file names no subsystems; reactions are grouped by the subsystem or pathway that their identifiers have in BiGG, VMH, KEGG or MetaCyc, so a group may be only a fragment of its pathway.

reaction | equation | compartment | EC | gene rule | PMID
ICL: Isocitrate lyase | Isocitrate => Glyoxylate + Succinate | cytosol | 4.1.3.1 | NC_000913_3_3927 | -
MALS: Malate synthase | Acetyl-CoA + Glyoxylate + H2O => CoA + H+ + L-Malate | cytosol | 2.3.3.9 | NC_000913_3_2919 or NC_000913_3_3926 | -
ME1: Malic enzyme (NAD) | L-Malate + NAD+ => CO2 + NADH + Pyruvate | cytosol | 1.1.1.38, 1.1.1.39 | NC_000913_3_1456 | -
ME2: Malic enzyme (NADP) | L-Malate + NADP+ => CO2 + NADPH + Pyruvate | cytosol | 1.1.1.40 | NC_000913_3_2427 | -
PPA: Inorganic diphosphatase | H2O + Diphosphate => H+ + 2 Phosphate | cytosol | 3.6.1.1 | NC_000913_3_2468 or NC_000913_3_2696 or NC_000913_3_4142 | -
PPA2: Inorganic triphosphatase | H2O + Inorganic triphosphate => H+ + Phosphate + Diphosphate | cytosol | 3.6.1.25 | NC_000913_3_2468 or NC_000913_3_2696 | -
PPC: Phosphoenolpyruvate carboxylase | CO2 + H2O + Phosphoenolpyruvate => H+ + Oxaloacetate + Phosphate | cytosol | 4.1.1.31 | NC_000913_3_3876 | -
PPCK: Phosphoenolpyruvate carboxykinase | ATP + Oxaloacetate => ADP + CO2 + Phosphoenolpyruvate | cytosol | 4.1.1.49 | NC_000913_3_3332 | -

Genes: NC_000913_3_3927, NC_000913_3_2919, NC_000913_3_3926, NC_000913_3_1456, NC_000913_3_2427, NC_000913_3_2468, NC_000913_3_2696, NC_000913_3_4142, NC_000913_3_3876, NC_000913_3_3332